GCA_042849935.1 (dienerlab/2026_strain_course): mandelate degradation I
Organism: an organism or community that the file does not name
9 reactions and 1 gene.

1. 4-hydroxybenzaldehyde:NAD+ oxidoreductase, EC 1.2.1.28
   H2O + NAD + p-Hydroxybenzaldehyde <-> 2 H+ + NADH + 4-Hydroxybenzoate  (cytosol)
   Genes: BAABZL010000001_1_5798

2. 4-Hydroxybenzaldehyde:NADP+ oxidoreductase, EC 1.2.1.96
   H2O + NADP + p-Hydroxybenzaldehyde <-> 2 H+ + NADPH + 4-Hydroxybenzoate  (cytosol)
   Genes: BAABZL010000001_1_5798

3. Benzaldehyde:NAD+ oxidoreductase, EC 1.2.1.29
   H2O + NAD + Benzaldehyde <-> 2 H+ + NADH + Benzoate  (cytosol)

4. p-Methylbenzaldehyde:NADP+ oxidoreductase, EC 1.2.1.28
   H2O + NADP + p-Tolualdehyde <-> 2 H+ + NADPH + Toluate  (cytosol)

5. Benzaldehyde dehydrogenase, EC 1.2.1.28
   H2O + NAD + p-Tolualdehyde <-> 2 H+ + NADH + Toluate  (cytosol)

6. rxn03934, EC 1.2.1.28
   H2O + NADP + o-Tolualdehyde <-> 2 H+ + NADPH + o-Toluate  (cytosol)

7. rxn03935, EC 1.2.1.28
   H2O + NADP + m-Tolualdehyde <-> 2 H+ + NADPH + m-toluate  (cytosol)

8. Benzaldehyde dehydrogenase, EC 1.2.1.28
   H2O + NAD + m-Tolualdehyde <-> 2 H+ + NADH + m-toluate  (cytosol)

9. 3-hydroxybenzaldehyde:NAD+ oxidoreductase, EC 1.2.1.28
   H2O + NAD + 3-Hydroxybenzaldehyde <-> 2 H+ + NADH + 3-Hydroxybenzoate  (cytosol)
   Genes: BAABZL010000001_1_5798